# Biosynthesis of cofactors - Amycolatopsis orientalis (part 1 of 2)
KEGG pathway aori01240
Organism: Amycolatopsis orientalis (Prokaryotes > Bacteria > Actinomycetota > Amycolatopsis)
Derived from the reference map by orthology, which does not show that the pathway is active here.
Class: Pathway map

Cobalamin biosynthesis, cobyrinate a,c-diamide => cobalamin (module M00122, complete in this genome):
1) Cob(II)yrinate a,c diamide => Adenosyl cobyrinate a,c diamide. 2 ATP + 2 Cob(II)yrinate a,c diamide + [Reduced NADPH---hemoprotein reductase] <=> 2 Triphosphate + 2 Adenosyl cobyrinate a,c diamide + [Oxidized NADPH---hemoprotein reductase] (R12184, EC 2.5.1.17). Catalysed by cob(I)alamin adenosyltransferase: SD37_07660; cob(I)alamin adenosyltransferase: SD37_32755.
2) Adenosyl cobyrinate a,c diamide => Adenosyl cobyrinate hexaamide. Adenosyl cobyrinate a,c diamide + 4 L-Glutamine + 4 ATP + 4 H2O <=> Adenosyl cobyrinate hexaamide + 4 L-Glutamate + 4 Orthophosphate + 4 ADP (R05225, EC 6.3.5.10). Catalysed by adenosylcobyric acid synthase: SD37_32715.
3) Adenosyl cobyrinate hexaamide => Adenosyl cobinamide. ATP + Adenosyl cobyrinate hexaamide + (R)-1-Aminopropan-2-ol <=> ADP + Orthophosphate + Adenosyl cobinamide (R07302, EC 6.3.1.10). Catalysed by adenosylcobinamide-phosphate synthase: SD37_32720, SD37_35410.
4) Adenosyl cobinamide => Adenosyl cobinamide phosphate. Adenosyl cobinamide + ATP <=> Adenosyl cobinamide phosphate + ADP (R05221, EC 2.7.1.156). Catalysed by adenosylcobinamide kinase / adenosylcobinamide-phosphate guanylyltransferase: SD37_32725. Alternatively: Adenosyl cobinamide + GTP <=> Adenosyl cobinamide phosphate + GDP (R06558, EC 2.7.1.156). Catalysed by adenosylcobinamide kinase / adenosylcobinamide-phosphate guanylyltransferase: SD37_32725.
- Alternative to steps 3-4: Adenosyl cobyrinate hexaamide => Adenosyl cobinamide phosphate. Adenosyl cobyrinate hexaamide + D-1-Aminopropan-2-ol O-phosphate + ATP <=> Adenosyl cobinamide phosphate + ADP + Orthophosphate (R06529, EC 6.3.1.10). Catalysed by adenosylcobinamide-phosphate synthase: SD37_32720, SD37_35410.
5) Adenosyl cobinamide phosphate => Adenosine-GDP-cobinamide. Adenosyl cobinamide phosphate + GTP <=> Adenosine-GDP-cobinamide + Diphosphate (R05222, EC 2.7.7.62). Catalysed by adenosylcobinamide kinase / adenosylcobinamide-phosphate guanylyltransferase: SD37_32725.
6) New starting compound: Dimethylbenzimidazole => N1-(5-Phospho-alpha-D-ribosyl)-5,6-dimethylbenzimidazole. Nicotinate D-ribonucleotide + Dimethylbenzimidazole <=> Nicotinate + N1-(5-Phospho-alpha-D-ribosyl)-5,6-dimethylbenzimidazole + H+ (R04148, EC 2.4.2.21). Catalysed by nicotinate-nucleotide--dimethylbenzimidazole phosphoribosyltransferase: SD37_28095, SD37_32730.
7) N1-(5-Phospho-alpha-D-ribosyl)-5,6-dimethylbenzimidazole => alpha-Ribazole. N1-(5-Phospho-alpha-D-ribosyl)-5,6-dimethylbenzimidazole + H2O <=> alpha-Ribazole + Orthophosphate (R04594, EC 3.1.3.73). Catalysed by ribonuclease H / adenosylcobalamin/alpha-ribazole phosphatase: SD37_35370.
8) Adenosine-GDP-cobinamide + alpha-Ribazole => Cobamide coenzyme. Cobamide coenzyme + GMP <=> Adenosine-GDP-cobinamide + alpha-Ribazole (R05223, EC 2.7.8.26). Catalysed by adenosylcobinamide-GDP ribazoletransferase: SD37_32735.

Heme biosynthesis, bacteria, glutamyl-tRNA => coproporphyrin III => heme (module M00926, complete in this genome):
1) L-Glutamyl-tRNA(Glu) => (S)-4-Amino-5-oxopentanoate. L-Glutamyl-tRNA(Glu) + NADPH + H+ <=> (S)-4-Amino-5-oxopentanoate + tRNA(Glu) + NADP+ (R04109, EC 1.2.1.70). Catalysed by glutamyl-tRNA reductase: SD37_38825.
2) (S)-4-Amino-5-oxopentanoate => 5-Aminolevulinate. 5-Aminolevulinate <=> (S)-4-Amino-5-oxopentanoate (R02272, EC 5.4.3.8). Catalysed by glutamate-1-semialdehyde 2,1-aminomutase: SD37_09955, SD37_38370, SD37_38755.
3) 5-Aminolevulinate => Porphobilinogen. 2 5-Aminolevulinate <=> Porphobilinogen + 2 H2O (R00036, EC 4.2.1.24). Catalysed by porphobilinogen synthase: SD37_38795.
4) Porphobilinogen => Hydroxymethylbilane. 4 Porphobilinogen + H2O <=> Hydroxymethylbilane + 4 Ammonia (R00084, EC 2.5.1.61). Catalysed by hydroxymethylbilane synthase: SD37_38820.
5) Hydroxymethylbilane => Uroporphyrinogen III. Hydroxymethylbilane <=> Uroporphyrinogen III + H2O (R03165, EC 4.2.1.75). Catalysed by uroporphyrinogen-III synthase: SD37_35600, SD37_35620; uroporphyrinogen III methyltransferase / synthase: SD37_38815.
6) Uroporphyrinogen III => Coproporphyrinogen III. Uroporphyrinogen III <=> Coproporphyrinogen III + 4 CO2 (R03197, EC 4.1.1.37). Catalysed by uroporphyrinogen decarboxylase: SD37_14245.
7) Coproporphyrinogen III => Coproporphyrin III. Coproporphyrinogen III + 3 Oxygen <=> Coproporphyrin III + 3 Hydrogen peroxide (R04178, EC 1.3.3.15). Catalysed by protoporphyrinogen/coproporphyrinogen III oxidase: SD37_14250, SD37_17340.
8) Coproporphyrin III => Fe-coproporphyrin III. Fe-coproporphyrin III + 2 H+ <=> Coproporphyrin III + Fe2+ (R11329, EC 4.99.1.9). Catalysed by protoporphyrin/coproporphyrin ferrochelatase: SD37_19415.
9) Fe-coproporphyrin III => Heme. Fe-coproporphyrin III + 2 Hydrogen peroxide <=> Heme + 2 CO2 + 4 H2O (R11522, EC 1.3.98.5). Catalysed by hydrogen peroxide-dependent heme synthase: SD37_14255.

Siroheme biosynthesis, glutamyl-tRNA => siroheme (module M00846, complete in this genome):
1) L-Glutamyl-tRNA(Glu) => (S)-4-Amino-5-oxopentanoate. Reaction R04109 (SD37_38825), as in step 1 of module M00926.
2) (S)-4-Amino-5-oxopentanoate => 5-Aminolevulinate. Reaction R02272 (SD37_09955, SD37_38370, SD37_38755), as in step 2 of module M00926.
3) 5-Aminolevulinate => Porphobilinogen. Reaction R00036 (SD37_38795), as in step 3 of module M00926.
4) Porphobilinogen => Hydroxymethylbilane. Reaction R00084 (SD37_38820), as in step 4 of module M00926.
5) Hydroxymethylbilane => Uroporphyrinogen III. Reaction R03165 (SD37_35600, SD37_35620, SD37_38815), as in step 5 of module M00926.
6) Uroporphyrinogen III => Precorrin 2. 2 S-Adenosyl-L-methionine + Uroporphyrinogen III <=> 2 S-Adenosyl-L-homocysteine + Precorrin 2 (R03194, EC 2.1.1.107). Catalysed by uroporphyrin-III C-methyltransferase / precorrin-2 dehydrogenase / sirohydrochlorin ferrochelatase: SD37_19060; uroporphyrinogen III methyltransferase / synthase: SD37_38815.
7) Precorrin 2 => Sirohydrochlorin. Precorrin 2 + NAD+ <=> Sirohydrochlorin + NADH + H+ (R03947, EC 1.3.1.76). Catalysed by uroporphyrin-III C-methyltransferase / precorrin-2 dehydrogenase / sirohydrochlorin ferrochelatase: SD37_19060.
8) Sirohydrochlorin => Siroheme. Siroheme + 2 H+ <=> Fe2+ + Sirohydrochlorin (R02864, EC 4.99.1.4). Catalysed by uroporphyrin-III C-methyltransferase / precorrin-2 dehydrogenase / sirohydrochlorin ferrochelatase: SD37_19060.

Pyrimidine ribonucleotide biosynthesis, UMP => UDP/UTP,CDP/CTP (module M00052, complete in this genome):
1) UMP <=> UDP. ATP + UMP <=> ADP + UDP (R00158, EC 2.7.4.22). Catalysed by uridylate kinase: SD37_28930.
2) UDP <=> UTP. ATP + UDP <=> ADP + UTP (R00156, EC 2.7.4.6). Catalysed by nucleoside-diphosphate kinase: SD37_31200.
3) UTP => CTP. ATP + UTP + Ammonia <=> ADP + Orthophosphate + CTP (R00571, EC 6.3.4.2). Catalysed by CTP synthase: SD37_10495, SD37_24770. Alternatively: ATP + UTP + L-Glutamine + H2O <=> ADP + Orthophosphate + CTP + L-Glutamate (R00573, EC 6.3.4.2). Catalysed by CTP synthase: SD37_10495, SD37_24770.
4) CTP <=> CDP. ATP + CDP <=> ADP + CTP (R00570, EC 2.7.4.6). Catalysed by nucleoside-diphosphate kinase: SD37_31200.

NAD biosynthesis, aspartate => quinolinate => NAD (module M00115, complete in this genome):
1) L-Aspartate => Iminoaspartate. L-Aspartate + Oxygen <=> Iminoaspartate + Hydrogen peroxide (R00481, EC 1.4.3.16). Catalysed by L-aspartate oxidase: SD37_27845.
2) Iminoaspartate => Quinolinate. Quinolinate + 2 H2O + Orthophosphate <=> Iminoaspartate + Glycerone phosphate (R04292, EC 2.5.1.72). Catalysed by quinolinate synthase: SD37_27850.
3) Quinolinate => Nicotinate D-ribonucleotide. Nicotinate D-ribonucleotide + Diphosphate + CO2 <=> Quinolinate + 5-Phospho-alpha-D-ribose 1-diphosphate (R03348, EC 2.4.2.19). Catalysed by nicotinate-nucleotide pyrophosphorylase (carboxylating): SD37_27840.
4) Nicotinate D-ribonucleotide => Deamino-NAD+. ATP + Nicotinate D-ribonucleotide <=> Diphosphate + Deamino-NAD+ (R03005, EC 2.7.7.18). Catalysed by nicotinate-nucleotide adenylyltransferase: SD37_31110.
5) Deamino-NAD+ => NAD+. ATP + Deamino-NAD+ + L-Glutamine + H2O <=> AMP + Diphosphate + NAD+ + L-Glutamate (R00257, EC 6.3.5.1). Catalysed by NAD+ synthase (glutamine-hydrolysing): SD37_35165.

Coenzyme A biosynthesis, pantothenate => CoA (module M00120, complete in this genome):
1) Pantothenate => D-4'-Phosphopantothenate. ATP + Pantothenate <=> ADP + D-4'-Phosphopantothenate (R03018, EC 2.7.1.33). Catalysed by type I pantothenate kinase: SD37_40925; type III pantothenate kinase: SD37_02975.
2) D-4'-Phosphopantothenate => (R)-4'-Phosphopantothenoyl-L-cysteine. CTP + D-4'-Phosphopantothenate + L-Cysteine <=> CMP + Diphosphate + (R)-4'-Phosphopantothenoyl-L-cysteine (R04231, EC 6.3.2.5). Catalysed by phosphopantothenoylcysteine decarboxylase / phosphopantothenate---cysteine ligase: SD37_14770.
3) (R)-4'-Phosphopantothenoyl-L-cysteine => Pantetheine 4'-phosphate. (R)-4'-Phosphopantothenoyl-L-cysteine <=> Pantetheine 4'-phosphate + CO2 (R03269, EC 4.1.1.36). Catalysed by phosphopantothenoylcysteine decarboxylase / phosphopantothenate---cysteine ligase: SD37_14770.
4) Pantetheine 4'-phosphate => Dephospho-CoA. ATP + Pantetheine 4'-phosphate <=> Diphosphate + Dephospho-CoA (R03035, EC 2.7.7.3). Catalysed by pantetheine-phosphate adenylyltransferase: SD37_29830.
5) Dephospho-CoA => CoA. ATP + Dephospho-CoA <=> ADP + CoA (R00130, EC 2.7.1.24). Catalysed by dephospho-CoA kinase: SD37_25365.

Biotin biosynthesis, pimeloyl-ACP/CoA => biotin (module M00123, complete in this genome):
1) Pimeloyl-[acyl-carrier protein] => 8-Amino-7-oxononanoate. Pimeloyl-[acyl-carrier protein] + L-Alanine <=> 8-Amino-7-oxononanoate + Acyl-carrier protein + CO2 (R10124, EC 2.3.1.47). Catalysed by 8-amino-7-oxononanoate synthase: SD37_28650.
2) New starting compound: Pimeloyl-CoA => 8-Amino-7-oxononanoate. Pimeloyl-CoA + L-Alanine <=> 8-Amino-7-oxononanoate + CoA + CO2 (R03210, EC 2.3.1.47). Catalysed by 8-amino-7-oxononanoate synthase: SD37_28650.
3) 8-Amino-7-oxononanoate => 7,8-Diaminononanoate. S-Adenosyl-L-methionine + 8-Amino-7-oxononanoate <=> S-Adenosyl-4-methylthio-2-oxobutanoate + 7,8-Diaminononanoate (R03231, EC 2.6.1.62). Catalysed by adenosylmethionine---8-amino-7-oxononanoate aminotransferase: SD37_27895.
4) 7,8-Diaminononanoate => Dethiobiotin. ATP + 7,8-Diaminononanoate + CO2 <=> ADP + Orthophosphate + Dethiobiotin (R03182, EC 6.3.3.3). Catalysed by dethiobiotin synthetase: SD37_27880.
5) Dethiobiotin => Biotin. Dethiobiotin + Sulfur donor + 2 S-Adenosyl-L-methionine + 2 e- + 2 H+ <=> Biotin + 2 L-Methionine + 2 5'-Deoxyadenosine (R01078, EC 2.8.1.6). Catalysed by biotin synthase: SD37_27875.

Adenine ribonucleotide biosynthesis, IMP => ADP,ATP (module M00049, complete in this genome):
1) IMP => N6-(1,2-Dicarboxyethyl)-AMP. GTP + IMP + L-Aspartate <=> GDP + Orthophosphate + N6-(1,2-Dicarboxyethyl)-AMP (R01135, EC 6.3.4.4). Catalysed by adenylosuccinate synthase: SD37_01465, SD37_19095.
2) N6-(1,2-Dicarboxyethyl)-AMP => AMP. N6-(1,2-Dicarboxyethyl)-AMP <=> Fumarate + AMP (R01083, EC 4.3.2.2). Catalysed by adenylosuccinate lyase: SD37_01580.
3) AMP => ADP. ATP + AMP <=> 2 ADP (R00127, EC 2.7.4.3). Catalysed by adenylate kinase: SD37_37765.
4) ADP => ATP. ATP + NDP <=> ADP + Nucleoside triphosphate (R00331, EC 2.7.4.6). Catalysed by nucleoside-diphosphate kinase: SD37_31200.

Lipoic acid biosynthesis, plants and bacteria, octanoyl-ACP => dihydrolipoyl-E2/H (module M00881, complete in this genome):
1) Octanoyl-[acp] => [Lipoyl-carrier protein E2]-N6-octanoyl-L-lysine. Octanoyl-[acp] + Lipoyl-carrier protein E2 <=> [Lipoyl-carrier protein E2]-N6-octanoyl-L-lysine + Acyl-carrier protein (R12427, EC 2.3.1.181). Catalysed by lipoyl(octanoyl) transferase: SD37_28195.
2) [Lipoyl-carrier protein E2]-N6-octanoyl-L-lysine => Enzyme N6-(dihydrolipoyl)lysine. [Lipoyl-carrier protein E2]-N6-octanoyl-L-lysine + [Fe-S] cluster scaffold protein carrying a [4Fe-4S]2+ cluster + 2 S-Adenosyl-L-methionine + 2 Reduced [2Fe-2S] ferredoxin + 8 H+ <=> Enzyme N6-(dihydrolipoyl)lysine + [Fe-S] cluster scaffold protein + 2 Hydrogen sulfide + 4 Fe2+ + 2 L-Methionine + 2 5'-Deoxyadenosine + 2 Oxidized [2Fe-2S] ferredoxin (R12423, EC 2.8.1.8). Catalysed by lipoyl synthase: SD37_28225, SD37_29685.
3) From the substrate of step 1: Octanoyl-[acp] => [Glycine cleavage system H]-N6-octanoyl-L-lysine. Octanoyl-[acp] + Glycine cleavage system H <=> [Glycine cleavage system H]-N6-octanoyl-L-lysine + Acyl-carrier protein (R12428, EC 2.3.1.181). Catalysed by lipoyl(octanoyl) transferase: SD37_28195.
4) [Glycine cleavage system H]-N6-octanoyl-L-lysine => Dihydrolipoylprotein. [Glycine cleavage system H]-N6-octanoyl-L-lysine + [Fe-S] cluster scaffold protein carrying a [4Fe-4S]2+ cluster + 2 S-Adenosyl-L-methionine + 2 Reduced [2Fe-2S] ferredoxin + 8 H+ <=> Dihydrolipoylprotein + [Fe-S] cluster scaffold protein + 2 Hydrogen sulfide + 4 Fe2+ + 2 L-Methionine + 2 5'-Deoxyadenosine + 2 Oxidized [2Fe-2S] ferredoxin (R12424, EC 2.8.1.8). Catalysed by lipoyl synthase: SD37_28225, SD37_29685.

Cobalamin biosynthesis, aerobic, uroporphyrinogen III => precorrin 2 => cobyrinate a,c-diamide (module M00925, partly present):
1) Uroporphyrinogen III => Precorrin 2. Reaction R03194 (SD37_19060, SD37_38815), as in step 6 of module M00846.
2) Precorrin 2 => Precorrin 3A. S-Adenosyl-L-methionine + Precorrin 2 <=> S-Adenosyl-L-homocysteine + Precorrin 3A + H+ (R03948, EC 2.1.1.130). Catalysed by precorrin-2 C20-methyltransferase / precorrin-3B C17-methyltransferase: SD37_32805.
3) Precorrin 3A => Precorrin 3B. Precorrin 3A + Oxygen + NADH + H+ <=> Precorrin 3B + NAD+ + H2O (R05217, EC 1.14.13.83). Catalysed by precorrin-3B synthase: SD37_32815.
4) Precorrin 3B => Precorrin 4. S-Adenosyl-L-methionine + Precorrin 3B <=> S-Adenosyl-L-homocysteine + Precorrin 4 (R05180, EC 2.1.1.131). Catalysed by precorrin-2 C20-methyltransferase / precorrin-3B C17-methyltransferase: SD37_32805.
5) Precorrin 4 => Precorrin 5. S-Adenosyl-L-methionine + Precorrin 4 <=> S-Adenosyl-L-homocysteine + Precorrin 5 (R05181, EC 2.1.1.133). Catalysed by precorrin-4/cobalt-precorrin-4 C11-methyltransferase: SD37_32770.
6) Precorrin 5 => Precorrin 6X. Precorrin 6X + Acetate + S-Adenosyl-L-homocysteine <=> Precorrin 5 + S-Adenosyl-L-methionine + H2O (R05219, EC 2.1.1.152). Catalysed by precorrin-6A synthase: SD37_32115.
7) Precorrin 6X => Precorrin 6Y. Precorrin 6Y + NADP+ <=> Precorrin 6X + NADPH + H+ (R05150, EC 1.3.1.54). Catalysed by precorrin-6A/cobalt-precorrin-6A reductase: SD37_32780.
8) Precorrin 6Y => Precorrin 8X. 2 S-Adenosyl-L-methionine + Precorrin 6Y <=> 2 S-Adenosyl-L-homocysteine + Precorrin 8X + CO2 (R05149, EC 2.1.1.132). Catalysed by precorrin-6B C5,15-methyltransferase / cobalt-precorrin-6B C5,C15-methyltransferase: SD37_32765.
9) Precorrin 8X <=> Hydrogenobyrinate (R05177, EC 5.4.99.61). Catalysed by precorrin-8X/cobalt-precorrin-8 methylmutase: cobH (SD37_32810).
10) Hydrogenobyrinate => Hydrogenobyrinate a,c diamide. Hydrogenobyrinate + 2 L-Glutamine + 2 ATP + 2 H2O <=> Hydrogenobyrinate a,c diamide + 2 Orthophosphate + 2 L-Glutamate + 2 ADP (R05224, EC 6.3.5.9). Catalysed by cobyrinic acid a,c-diamide synthase: SD37_32750.
11) Hydrogenobyrinate a,c diamide => Cob(II)yrinate a,c diamide. Hydrogenobyrinate a,c diamide + Cobalt ion + ATP + H2O <=> Cob(II)yrinate a,c diamide + Orthophosphate + ADP + H+ (R05227, EC 6.6.1.2). Catalysed by cobaltochelatase CobN: SD37_32835.

Heme biosynthesis, plants and bacteria, glutamate => heme (module M00121, partly present):
1) L-Glutamate => L-Glutamyl-tRNA(Glu). tRNA(Glu) + L-Glutamate + ATP <=> L-Glutamyl-tRNA(Glu) + Diphosphate + AMP (R05578, EC 6.1.1.17). Catalysed by glutamyl-tRNA synthetase: SD37_25630.
2) L-Glutamyl-tRNA(Glu) => (S)-4-Amino-5-oxopentanoate. Reaction R04109 (SD37_38825), as in step 1 of module M00926.
3) (S)-4-Amino-5-oxopentanoate => 5-Aminolevulinate. Reaction R02272 (SD37_09955, SD37_38370, SD37_38755), as in step 2 of module M00926.
4) 5-Aminolevulinate => Porphobilinogen. Reaction R00036 (SD37_38795), as in step 3 of module M00926.
5) Porphobilinogen => Hydroxymethylbilane. Reaction R00084 (SD37_38820), as in step 4 of module M00926.
6) Hydroxymethylbilane => Uroporphyrinogen III. Reaction R03165 (SD37_35600, SD37_35620, SD37_38815), as in step 5 of module M00926.
7) Uroporphyrinogen III => Coproporphyrinogen III. Reaction R03197 (SD37_14245), as in step 6 of module M00926.
8) Coproporphyrinogen III => Protoporphyrinogen IX. Reaction R03220 or R06895. No gene is listed for this step.
9) Protoporphyrinogen IX => Protoporphyrin. Protoporphyrinogen IX + 3 Oxygen <=> Protoporphyrin + 3 Hydrogen peroxide (R03222, EC 1.3.3.4). Catalysed by protoporphyrinogen/coproporphyrinogen III oxidase: SD37_14250, SD37_17340. Alternatively: Protoporphyrinogen IX + 3 Quinone <=> Protoporphyrin + 3 Hydroquinone (R09489, EC 1.3.5.3). Catalysed by menaquinone-dependent protoporphyrinogen oxidase: SD37_15650.
10) Protoporphyrin => Heme. Protoporphyrin + Fe2+ <=> Heme + 2 H+ (R00310, EC 4.98.1.1). Catalysed by protoporphyrin/coproporphyrin ferrochelatase: SD37_19415.

Riboflavin biosynthesis, plants and bacteria, GTP => riboflavin/FMN/FAD (module M00125, partly present):
1) GTP => 2,5-Diamino-6-(5-phospho-D-ribosylamino)pyrimidin-4(3H)-one. GTP + 4 H2O <=> Formate + 2,5-Diamino-6-(5-phospho-D-ribosylamino)pyrimidin-4(3H)-one + 2 Orthophosphate (R00425, EC 3.5.4.25). Catalysed by GTP cyclohydrolase II: SD37_27130; 3,4-dihydroxy 2-butanone 4-phosphate synthase / GTP cyclohydrolase II: SD37_14835, SD37_34590.
2) 2,5-Diamino-6-(5-phospho-D-ribosylamino)pyrimidin-4(3H)-one => 5-Amino-6-(5'-phosphoribosylamino)uracil. Reaction R03459. No gene is listed for this step.
3) 5-Amino-6-(5'-phosphoribosylamino)uracil => 5-Amino-6-(5'-phospho-D-ribitylamino)uracil. Reaction R03458. No gene is listed for this step.
4) 5-Amino-6-(5'-phospho-D-ribitylamino)uracil => 5-Amino-6-(1-D-ribitylamino)uracil. Reaction R07280. No gene is listed for this step.
5) New starting compound: D-Ribulose 5-phosphate => L-3,4-Dihydroxybutan-2-one 4-phosphate. D-Ribulose 5-phosphate <=> L-3,4-Dihydroxybutan-2-one 4-phosphate + Formate (R07281, EC 4.1.99.12). Catalysed by 3,4-dihydroxy 2-butanone 4-phosphate synthase: SD37_16580; 3,4-dihydroxy 2-butanone 4-phosphate synthase / GTP cyclohydrolase II: SD37_14835, SD37_34590.
6) 5-Amino-6-(1-D-ribitylamino)uracil + L-3,4-Dihydroxybutan-2-one 4-phosphate => 6,7-Dimethyl-8-(D-ribityl)lumazine. 5-Amino-6-(1-D-ribitylamino)uracil + L-3,4-Dihydroxybutan-2-one 4-phosphate <=> 6,7-Dimethyl-8-(D-ribityl)lumazine + 2 H2O + Orthophosphate (R04457, EC 2.5.1.78). Catalysed by 6,7-dimethyl-8-ribityllumazine synthase: SD37_14840.
7) 6,7-Dimethyl-8-(D-ribityl)lumazine => Riboflavin. 2 6,7-Dimethyl-8-(D-ribityl)lumazine <=> Riboflavin + 5-Amino-6-(1-D-ribitylamino)uracil (R00066, EC 2.5.1.9). Catalysed by riboflavin synthase: SD37_14830.
8) Riboflavin => FMN. ATP + Riboflavin <=> ADP + FMN (R00549, EC 2.7.1.26). Catalysed by riboflavin kinase: SD37_13445; riboflavin kinase / FMN adenylyltransferase: SD37_12150.
9) FMN => FAD. ATP + FMN <=> Diphosphate + FAD (R00161, EC 2.7.7.2). Catalysed by riboflavin kinase / FMN adenylyltransferase: SD37_12150.

De novo pyrimidine biosynthesis, glutamine (+ PRPP) => UMP (module M00051, partly present):
1) L-Glutamine => Carbamoyl phosphate. 2 ATP + L-Glutamine + HCO3- + H2O <=> 2 ADP + Orthophosphate + L-Glutamate + Carbamoyl phosphate (R00575, EC 6.3.5.5). Catalysed by carbamoyl-phosphate synthase large subunit: SD37_14745; carbamoyl-phosphate synthase small subunit: SD37_14740.
2) Carbamoyl phosphate => N-Carbamoyl-L-aspartate. Carbamoyl phosphate + L-Aspartate <=> Orthophosphate + N-Carbamoyl-L-aspartate (R01397, EC 2.1.3.2). Catalysed by aspartate carbamoyltransferase catalytic subunit: SD37_14725.
3) N-Carbamoyl-L-aspartate => (S)-Dihydroorotate. (S)-Dihydroorotate + H2O <=> N-Carbamoyl-L-aspartate (R01993, EC 3.5.2.3). Catalysed by dihydroorotase: pyrC (SD37_14730).
4) (S)-Dihydroorotate => Orotate. (S)-Dihydroorotate + Quinone <=> Orotate + Hydroquinone (R01868, EC 1.3.5.2). Catalysed by dihydroorotate dehydrogenase: SD37_12370.
5) Orotate + 5-Phospho-alpha-D-ribose 1-diphosphate => Orotidine 5'-phosphate. Orotidine 5'-phosphate + Diphosphate <=> Orotate + 5-Phospho-alpha-D-ribose 1-diphosphate (R01870, EC 2.4.2.10). Catalysed by orotate phosphoribosyltransferase: SD37_01200, SD37_10505.
6) Orotidine 5'-phosphate => UMP. Orotidine 5'-phosphate <=> UMP + CO2 (R00965, EC 4.1.1.23). Catalysed by orotidine-5'-phosphate decarboxylase: SD37_10500, SD37_14750.

Menaquinone biosynthesis, chorismate (+ polyprenyl-PP) => menaquinol (module M00116, partly present):
1) Chorismate <=> Isochorismate. Reaction R01717. No gene is listed for this step.
2) Isochorismate => 2-Succinyl-5-enolpyruvyl-6-hydroxy-3-cyclohexene-1-carboxylate. Isochorismate + 2-Oxoglutarate <=> 2-Succinyl-5-enolpyruvyl-6-hydroxy-3-cyclohexene-1-carboxylate + CO2 (R08165, EC 2.2.1.9). Catalysed by 2-succinyl-5-enolpyruvyl-6-hydroxy-3-cyclohexene-1-carboxylate synthase: SD37_38670.
3) 2-Succinyl-5-enolpyruvyl-6-hydroxy-3-cyclohexene-1-carboxylate => (1R,6R)-6-Hydroxy-2-succinylcyclohexa-2,4-diene-1-carboxylate. Reaction R08166. No gene is listed for this step.
4) (1R,6R)-6-Hydroxy-2-succinylcyclohexa-2,4-diene-1-carboxylate => 2-Succinylbenzoate. 2-Succinylbenzoate + H2O <=> (1R,6R)-6-Hydroxy-2-succinylcyclohexa-2,4-diene-1-carboxylate (R04031, EC 4.2.1.113). Catalysed by o-succinylbenzoate synthase: SD37_03795, SD37_21675.
5) 2-Succinylbenzoate => 2-Succinylbenzoyl-CoA. ATP + 2-Succinylbenzoate + CoA <=> AMP + Diphosphate + 2-Succinylbenzoyl-CoA (R04030, EC 6.2.1.26). Catalysed by o-succinylbenzoate---CoA ligase: SD37_38680.
6) 2-Succinylbenzoyl-CoA => 1,4-Dihydroxy-2-naphthoyl-CoA. 2-Succinylbenzoyl-CoA <=> 1,4-Dihydroxy-2-naphthoyl-CoA + H2O (R07263, EC 4.1.3.36). Catalysed by naphthoate synthase: SD37_38675.
